Cardiolipin Biosynthesis CL(14:1(11Z)/14:1(9Z)/18:1(9Z)/24:1(11Z)) (PW009658)

Organism: Saccharomyces cerevisiae S288C
Source: YMDB

Reactions of these enzymes among the pathway's metabolites
1. PA(14:1(11Z)/14:1(9Z)) + Hydrogen Ion + Cytidine triphosphate => Pyrophosphate + CDP-DG(14:1(11Z)/14:1(9Z)); enzyme: Phosphatidate cytidylyltransferase (CDS1), Phosphatidate cytidylyltransferase, mitochondrial (TAM41)
2. CDP-DG(14:1(11Z)/14:1(9Z)) + Glycerol 3-phosphate => PGP(16:0/16:0) + Hydrogen Ion + Cytidine monophosphate; enzyme: CDP-diacylglycerol--glycerol-3-phosphate 3-phosphatidyltransferase (PGS1)
3. PGP(16:0/16:0) + water => phosphate + PG(16:0/16:0); enzyme: Phosphatidylglycerophosphatase GEP4, mitochondrial (GEP4)
4. PG(16:0/16:0) + CDP-DG(18:1(9Z)/24:1(11Z)) => Cytidine monophosphate + Hydrogen Ion + CL(14:1(11Z)/14:1(9Z)/18:1(9Z)/24:1(11Z)); enzyme: Cardiolipin synthase (CRD1)
5. CL(14:1(11Z)/14:1(9Z)/18:1(9Z)/24:1(11Z)) => 1-MLCL(0:0/16:0/16:0/16:0); enzyme: Cld1p (N1P9W4)
6. 2-MLCL(16:0/16:0/16:0/0:0) => CL(14:1(11Z)/14:1(9Z)/18:1(9Z)/24:1(11Z)); enzyme: Taz1p (N1NWI7)

Proteins
Probable 1-acyl-sn-glycerol-3-phosphate acyltransferase (SLC1, YDL052C, P33333); Glycerol-3-phosphate O-acyltransferase 1 (GPT1, YBL011W, P32784); Glycerol-3-phosphate O-acyltransferase 2 (GPT2, YKR067W, P36148); Lysophospholipid acyltransferase (ALE1, YOR175C, Q08548); CDP-diacylglycerol--glycerol-3-phosphate 3-phosphatidyltransferase (PGS1, YCL004W, P25578); Phosphatidate cytidylyltransferase (CDS1, YBR029C, P38221); Cardiolipin synthase (CRD1, YDL142C, Q07560); Lipase 5 (TGL5, YOR081C, Q12043); Lipase 4 (TGL4, YKR089C, P36165); Phosphatidylglycerophosphatase GEP4, mitochondrial (GEP4, YHR100C, P38812); Taz1p (N1NWI7); Cld1p (N1P9W4); Mitochondrial distribution and morphology protein 35 (MDM35, YKL053C-A, O60200); Mitochondrial distribution and morphology protein 10 (MDM10, YAL010C, P18409); Maintenance of mitochondrial morphology protein 1 (MMM1, YLL006W, P41800); Mitochondrial distribution and morphology protein 34 (MDM34, YGL219C, P53083); Phosphatidate cytidylyltransferase, mitochondrial (TAM41, YGR046W, P53230); Protein UPS1, mitochondrial (UPS1, YLR193C, Q05776); Lysophosphatidic acid:oleoyl-CoA acyltransferase 1 (LOA1, YPR139C, Q06508); Mitochondrial distribution and morphology protein 12 (MDM12, YOL009C, Q92328)

Metabolites
Coenzyme A; Glycerol 3-phosphate; Pyrophosphate; LPA(16:0/0:0); Cytidine triphosphate; Palmityl-CoA; Dihydroxyacetone phosphate; Cytidine monophosphate; NADPH; NADP; hexadec-2-enoyl-CoA; palmitoyl-CoA; hydron; water; phosphate; PA(16:0/16:1(9Z)); CL(14:1(11Z)/14:1(9Z)/18:1(9Z)/24:1(11Z)); 1-MLCL(0:0/16:0/16:0/16:0); 2-MLCL(16:0/16:0/16:0/0:0); CDP-DG(14:1(11Z)/14:1(9Z)); CDP-DG(18:1(9Z)/24:1(11Z)); PA(14:1(11Z)/14:1(9Z)); PGP(16:0/16:0); PG(16:0/16:0); Glycerone phosphate